One subsystem of The Consensus Genome-Scale Metabolic Model of Yeast (hongzhonglu/digital_cell_course), a genome-scale metabolic model of Saccharomyces cerevisiae S288C: 13 reactions and 12 genes.

1. aldehyde dehydrogenase (indole-3-acetaldehyde, NAD), EC 1.2.1.5
   H2O + indol-3-ylacetaldehyde + NAD → 2 H+ + indole-3-acetate + NADH  (mitochondrion)
   Genes: ALD4

2. aldehyde dehydrogenase (indole-3-acetaldehyde, NADP), EC 1.2.1.5
   H2O + indol-3-ylacetaldehyde + NADP(+) → 2 H+ + indole-3-acetate + NADPH  (mitochondrion)
   Genes: ALD5 or ALD4
   Evidence: PMID 9675847

3. indole-3-pyruvate decarboxylase, EC 4.1.1.-, 4.1.1.1, 4.1.1.43, 4.1.1.74
   H+ + indole-3-pyruvate → CO2 + indol-3-ylacetaldehyde  (cytoplasm)
   Genes: PDC6 or PDC1 or PDC5
   Evidence: PMID 12902239

4. aldehyde dehydrogenase (indole-3-acetaldehyde, NADP), EC 1.2.1.4
   H2O + indol-3-ylacetaldehyde + NADP(+) → 2 H+ + indole-3-acetate + NADPH  (cytoplasm)
   Genes: ALD6

5. L-tryptophan:oxygen 2,3-oxidoreductase (decyclizing), EC 1.13.11.52
   L-tryptophan + oxygen → N-formyl-L-kynurenine  (cytoplasm)
   Genes: BNA2
   Evidence: PMID 12062417

6. N-formyl-L-kynurenine amidohydrolase, EC 3.5.1.9
   H2O + N-formyl-L-kynurenine → formate + H+ + L-kynurenine  (cytoplasm)
   Genes: BNA7
   Evidence: PMID 18205391

7. kynureninase, EC 3.7.1.3
   H2O + L-kynurenine → anthranilate + H+ + L-alanine  (cytoplasm)
   Genes: BNA5
   Evidence: PMID 12062417

8. kynurenine 3-monooxygenase, EC 1.14.13.9
   H+ + L-kynurenine + NADPH + oxygen → 3-hydroxy-L-kynurenine + H2O + NADP(+)  (cytoplasm)
   Genes: BNA4
   Evidence: PMID 12062417

9. 3-hydroxy-L-kynurenine hydrolase, EC 3.7.1.3
   3-hydroxy-L-kynurenine + H2O → 3-hydroxyanthranilate + H+ + L-alanine  (cytoplasm)
   Genes: BNA5
   Note: model.S(601,40) curated (PR #222)

10. 3-hydroxyanthranilate 3,4-dioxygenase, EC 1.13.11.6
   3-hydroxyanthranilate + oxygen → 2-amino-3-carboxymuconate-6-semialdehyde  (cytoplasm)
   Genes: BNA1
   Evidence: PMID 9539135
   Note: KEGG ID curated (PR #220) | model.S(601,42) curated (PR #222)

11. spontaneous 2-amino-3-carboxymuconate-6-semialdehyde to quinolinate
   2-amino-3-carboxymuconate-6-semialdehyde → H+ + H2O + quinolinate  (cytoplasm)
   Evidence: PMID 18205391
   Note: model.S(601,849) curated (PR #222)

12. L-tyrosine N-formyltransferase
   10-formyl-THF + L-tyrosine → H+ + N-formyl-L-tyrosine + THF  (cytoplasm)
   Genes: DIT1
   Evidence: PMID 8706696

13. spontaneous kynurenic acid to quinaldic acid
   2 H+ + NADPH + kynurenic acid → H2O + NADP(+) + quinaldic acid  (cytoplasm)
   Evidence: PMID 18205391
   Note: MetaNetX ID curated (PR #220) | KEGG ID curated (PR #220) | model.S(951,848) curated (PR #222) | model.S(955,848) curated (PR #222) | model.S(610,848) curated (PR #222) | model.S(601,848) curated (PR #222)

Genes: BNA5, BNA1, ALD4, ALD6, ALD5, PDC6, PDC1, PDC5, BNA4, BNA2, DIT1, BNA7

Subsystem: Tryptophan metabolism